A KEGG organism pathway
Organism: Francisella marina (Prokaryotes > Bacteria > other Gammaproteobacteria > Francisella)
Derived from the reference map by orthology, which does not show that the pathway is active here.

## Reaction sequence 1
Step 1: Acetyl-CoA + Oxaloacetate <=> Citrate. Citrate + CoA <=> Acetyl-CoA + H2O + Oxaloacetate (R00351, EC 2.3.3.1). Catalysed by citrate synthase: F0R74_07555.
Step 2: Citrate => Isocitrate. Citrate <=> cis-Aconitate + H2O (R01325, EC 4.2.1.3). Catalysed by aconitate hydratase: acnA (F0R74_07470). Then: Isocitrate <=> cis-Aconitate + H2O (R01900, EC 4.2.1.3). Catalysed by aconitate hydratase: acnA. Alternatively: Citrate <=> Isocitrate (R01324, EC 4.2.1.3). Catalysed by aconitate hydratase: acnA.
Step 3: Isocitrate => 2-Oxoglutarate. Isocitrate + NADP+ <=> Oxalosuccinate + NADPH + H+ (R01899, EC 1.1.1.42). Catalysed by isocitrate dehydrogenase: F0R74_06100. Then: Oxalosuccinate <=> 2-Oxoglutarate + CO2 (R00268, EC 1.1.1.42). Catalysed by isocitrate dehydrogenase: F0R74_06100. Alternatively: Isocitrate + NADP+ <=> 2-Oxoglutarate + CO2 + NADPH + H+ (R00267, EC 1.1.1.42). Catalysed by isocitrate dehydrogenase: F0R74_06100.
Step 4: 2-Oxoglutarate + Enzyme N6-(lipoyl)lysine => [Dihydrolipoyllysine-residue succinyltransferase] S-succinyldihydrolipoyllysine. 2-Oxoglutarate + Thiamin diphosphate <=> 3-Carboxy-1-hydroxypropyl-ThPP + CO2 (R00621, EC 1.2.4.2). Catalysed by 2-oxoglutarate dehydrogenase E1 component: F0R74_07530. Then: 3-Carboxy-1-hydroxypropyl-ThPP + Enzyme N6-(lipoyl)lysine <=> [Dihydrolipoyllysine-residue succinyltransferase] S-succinyldihydrolipoyllysine + Thiamin diphosphate (R03316, EC 1.2.4.2). Catalysed by 2-oxoglutarate dehydrogenase E1 component: F0R74_07530. Alternatively: 2-Oxoglutarate + Enzyme N6-(lipoyl)lysine <=> [Dihydrolipoyllysine-residue succinyltransferase] S-succinyldihydrolipoyllysine + CO2 (R01700, EC 1.2.4.2). Catalysed by 2-oxoglutarate dehydrogenase E1 component: F0R74_07530.
Step 5: [Dihydrolipoyllysine-residue succinyltransferase] S-succinyldihydrolipoyllysine => Succinyl-CoA + Enzyme N6-(dihydrolipoyl)lysine. Succinyl-CoA + Enzyme N6-(dihydrolipoyl)lysine <=> CoA + [Dihydrolipoyllysine-residue succinyltransferase] S-succinyldihydrolipoyllysine (R02570, EC 2.3.1.61). Catalysed by 2-oxoglutarate dehydrogenase E2 component (dihydrolipoamide succinyltransferase): odhB (F0R74_07525).
Step 6: Enzyme N6-(dihydrolipoyl)lysine => Enzyme N6-(lipoyl)lysine. Enzyme N6-(dihydrolipoyl)lysine + NAD+ <=> Enzyme N6-(lipoyl)lysine + NADH + H+ (R07618, EC 1.8.1.4). Catalysed by dihydrolipoyl dehydrogenase: lpdA (F0R74_06365).
Step 7: Succinyl-CoA <=> Succinate. ATP + Succinate + CoA <=> ADP + Orthophosphate + Succinyl-CoA (R00405, EC 6.2.1.5). Catalysed by succinyl-CoA synthetase alpha subunit: sucD (F0R74_01345); succinyl-CoA synthetase beta subunit: sucC (F0R74_01350).
Step 8: Succinate <=> Fumarate. Quinone + Succinate <=> Hydroquinone + Fumarate (R02164, EC 1.3.5.1). Catalysed by succinate dehydrogenase flavoprotein subunit: sdhA (F0R74_07540); succinate dehydrogenase iron-sulfur subunit: F0R74_07535; succinate dehydrogenase cytochrome b subunit: sdhC (F0R74_07550); succinate dehydrogenase membrane anchor subunit: sdhD (F0R74_07545).
Step 9: Fumarate <=> (S)-Malate. (S)-Malate <=> Fumarate + H2O (R01082, EC 4.2.1.2). Catalysed by fumarate hydratase, class I: F0R74_00125; fumarate hydratase, class II: fumC (F0R74_09505).
Step 10: (S)-Malate <=> Oxaloacetate. (S)-Malate + NAD+ <=> Oxaloacetate + NADH + H+ (R00342, EC 1.1.1.37). Catalysed by malate dehydrogenase: mdh (F0R74_04020).

## Reaction sequence 2
Step 1: Glycerone phosphate <=> D-Glyceraldehyde 3-phosphate. D-Glyceraldehyde 3-phosphate <=> Glycerone phosphate (R01015, EC 5.3.1.1). Catalysed by triosephosphate isomerase (TIM): F0R74_07510.
Step 2: D-Glyceraldehyde 3-phosphate <=> 3-Phospho-D-glyceroyl phosphate. D-Glyceraldehyde 3-phosphate + Orthophosphate + NAD+ <=> 3-Phospho-D-glyceroyl phosphate + NADH + H+ (R01061, EC 1.2.1.12). Catalysed by glyceraldehyde 3-phosphate dehydrogenase (phosphorylating): gap (F0R74_05445).
Step 3: 3-Phospho-D-glyceroyl phosphate <=> 3-Phospho-D-glycerate. ATP + 3-Phospho-D-glycerate <=> ADP + 3-Phospho-D-glyceroyl phosphate (R01512, EC 2.7.2.3). Catalysed by phosphoglycerate kinase: F0R74_05440.
Step 4: 3-Phospho-D-glycerate <=> 2-Phospho-D-glycerate. 2-Phospho-D-glycerate <=> 3-Phospho-D-glycerate (R01518, EC 5.4.2.12). Catalysed by 2,3-bisphosphoglycerate-independent phosphoglycerate mutase: F0R74_01695.
Step 5: 2-Phospho-D-glycerate <=> Phosphoenolpyruvate. 2-Phospho-D-glycerate <=> Phosphoenolpyruvate + H2O (R00658, EC 4.2.1.11). Catalysed by enolase 1/2/3: F0R74_01485.
Step 6: Phosphoenolpyruvate => Pyruvate. ATP + Pyruvate <=> ADP + Phosphoenolpyruvate (R00200, EC 2.7.1.40). Catalysed by pyruvate kinase: pyk (F0R74_05435).

## Reaction sequence 3
Step 1: D-Fructose 6-phosphate + D-Glyceraldehyde 3-phosphate <=> D-Erythrose 4-phosphate + D-Xylulose 5-phosphate (R01067, EC 2.2.1.1). Catalysed by transketolase: tkt (F0R74_05450).
Step 2: D-Erythrose 4-phosphate + D-Fructose 6-phosphate <=> Sedoheptulose 7-phosphate + D-Glyceraldehyde 3-phosphate. Sedoheptulose 7-phosphate + D-Glyceraldehyde 3-phosphate <=> D-Erythrose 4-phosphate + D-Fructose 6-phosphate (R08575, EC 2.2.1.2). Catalysed by transaldolase: tal (F0R74_02870).
Step 3: Sedoheptulose 7-phosphate + D-Glyceraldehyde 3-phosphate <=> D-Ribose 5-phosphate + D-Xylulose 5-phosphate (R01641, EC 2.2.1.1). Catalysed by transketolase: tkt.
Step 4: D-Xylulose 5-phosphate <=> D-Ribulose 5-phosphate. D-Ribulose 5-phosphate <=> D-Xylulose 5-phosphate (R01529, EC 5.1.3.1). Catalysed by ribulose-phosphate 3-epimerase: rpe (F0R74_04860).
Step 5: D-Ribulose 5-phosphate <=> D-Ribose 5-phosphate. D-Ribose 5-phosphate <=> D-Ribulose 5-phosphate (R01056, EC 5.3.1.6). Catalysed by ribose 5-phosphate isomerase A: rpiA (F0R74_04635).

## Reaction sequence 4
Step 1: Glycine + Lipoylprotein <=> [Protein]-S8-aminomethyldihydrolipoyllysine + CO2 (R03425, EC 1.4.4.2). Catalysed by glycine cleavage system P protein (glycine dehydrogenase) subunit 1: F0R74_00940; glycine cleavage system P protein (glycine dehydrogenase) subunit 2: F0R74_00945.
Step 2: [Protein]-S8-aminomethyldihydrolipoyllysine + Tetrahydrofolate <=> Dihydrolipoylprotein + 5,10-Methylenetetrahydrofolate + Ammonia (R04125, EC 2.1.2.10). Catalysed by glycine cleavage system T protein (aminomethyltransferase): gcvT (F0R74_00930).
Step 3: Dihydrolipoylprotein => Lipoylprotein. Dihydrolipoylprotein + NAD+ <=> Lipoylprotein + NADH + H+ (R03815, EC 1.8.1.4). Catalysed by dihydrolipoyl dehydrogenase: lpdA.
Step 4: From the substrate of step 2: Glycine + Tetrahydrofolate => Ammonia + 5,10-Methylenetetrahydrofolate. Glycine + Tetrahydrofolate + NAD+ <=> 5,10-Methylenetetrahydrofolate + Ammonia + CO2 + NADH + H+ (R01221, EC 1.4.1.27). Catalysed by glycine cleavage system P protein (glycine dehydrogenase) subunit 1: F0R74_00940; glycine cleavage system P protein (glycine dehydrogenase) subunit 2: F0R74_00945; dihydrolipoyl dehydrogenase: lpdA; glycine cleavage system T protein (aminomethyltransferase): gcvT; glycine cleavage system H protein: gcvH (F0R74_00935), gcvH (F0R74_04680).

## Reaction sequence 5
Step 1: 3-Phospho-D-glycerate => 3-Phosphonooxypyruvate. 3-Phospho-D-glycerate + NAD+ <=> 3-Phosphonooxypyruvate + NADH + H+ (R01513, EC 1.1.1.95). Catalysed by D-3-phosphoglycerate dehydrogenase / 2-oxoglutarate reductase: serA (F0R74_05040).
Step 2: 3-Phosphonooxypyruvate => O-Phospho-L-serine. O-Phospho-L-serine + 2-Oxoglutarate <=> 3-Phosphonooxypyruvate + L-Glutamate (R04173, EC 2.6.1.52). Catalysed by phosphoserine aminotransferase: serC (F0R74_03890).
Step 3: O-Phospho-L-serine => L-Serine. O-Phospho-L-serine + H2O <=> L-Serine + Orthophosphate (R00582, EC 3.1.3.3). Catalysed by phosphoserine phosphatase: F0R74_01895.

## Reaction sequence 6
Step 1: L-Serine => O-Acetyl-L-serine. L-Serine + Acetyl-CoA <=> O-Acetyl-L-serine + CoA (R00586, EC 2.3.1.30). Catalysed by serine O-acetyltransferase: F0R74_09520.
Step 2: O-Acetyl-L-serine + Hydrogen sulfide => L-Cysteine. O-Acetyl-L-serine + Hydrogen sulfide <=> L-Cysteine + Acetate (R00897, EC 2.5.1.47). Catalysed by cysteine synthase: cysK (F0R74_09525).

## Reaction sequence 7
Step 1: Acetyl-CoA <=> Acetyl phosphate. Acetyl-CoA + Orthophosphate <=> CoA + Acetyl phosphate (R00230, EC 2.3.1.8). Catalysed by phosphate acetyltransferase: F0R74_09015.
Step 2: Acetyl phosphate <=> Acetate. ATP + Acetate <=> ADP + Acetyl phosphate (R00315, EC 2.7.2.1). Catalysed by acetate kinase: F0R74_09010.

## Reaction sequence 8 (genes listed for only part of it)
Step 1: CO2 + D-Ribulose 1,5-bisphosphate => 3-Phospho-D-glycerate. Reaction R00024. No gene is listed for this step.
Step 2: 3-Phospho-D-glycerate <=> 3-Phospho-D-glyceroyl phosphate. Reaction R01512 (F0R74_05440), as in step 3 of reaction sequence 2.
Step 3: 3-Phospho-D-glyceroyl phosphate <=> D-Glyceraldehyde 3-phosphate. Reaction R01061 (gap), as in step 2 of reaction sequence 2.
Step 4: D-Glyceraldehyde 3-phosphate <=> Glycerone phosphate. Reaction R01015 (F0R74_07510), as in step 1 of reaction sequence 2.
Step 5: D-Glyceraldehyde 3-phosphate + Glycerone phosphate <=> D-Fructose 1,6-bisphosphate. D-Fructose 1,6-bisphosphate <=> Glycerone phosphate + D-Glyceraldehyde 3-phosphate (R01068, EC 4.1.2.13). Catalysed by fructose-bisphosphate aldolase, class II: F0R74_05430.
Step 6: D-Fructose 1,6-bisphosphate => D-Fructose 6-phosphate. D-Fructose 1,6-bisphosphate + H2O <=> D-Fructose 6-phosphate + Orthophosphate (R00762, EC 3.1.3.11). Catalysed by fructose-1,6-bisphosphatase II: glpX (F0R74_09930).
Step 7: D-Fructose 6-phosphate + D-Glyceraldehyde 3-phosphate <=> D-Erythrose 4-phosphate + D-Xylulose 5-phosphate. Reaction R01067 (tkt), as in step 1 of reaction sequence 3.
Step 8: D-Erythrose 4-phosphate + Glycerone phosphate => Sedoheptulose 1,7-bisphosphate. Sedoheptulose 1,7-bisphosphate <=> Glycerone phosphate + D-Erythrose 4-phosphate (R01829, EC 4.1.2.13). Catalysed by fructose-bisphosphate aldolase, class II: F0R74_05430.
Step 9: From the product of step 7: D-Erythrose 4-phosphate + D-Fructose 6-phosphate <=> Sedoheptulose 7-phosphate + D-Glyceraldehyde 3-phosphate. Reaction R08575 (tal), as in step 2 of reaction sequence 3.
Step 10: From the product of step 8: Sedoheptulose 1,7-bisphosphate => Sedoheptulose 7-phosphate. Reaction R01845. No gene is listed for this step.
Step 11: Sedoheptulose 7-phosphate + D-Glyceraldehyde 3-phosphate <=> D-Ribose 5-phosphate + D-Xylulose 5-phosphate. Reaction R01641 (tkt), as in step 3 of reaction sequence 3.
Step 12: D-Ribose 5-phosphate <=> D-Ribulose 5-phosphate. Reaction R01056 (rpiA), as in step 5 of reaction sequence 3.
Step 13: From the product of step 11: D-Xylulose 5-phosphate <=> D-Ribulose 5-phosphate. Reaction R01529 (rpe), as in step 4 of reaction sequence 3.
Step 14: D-Ribulose 5-phosphate => D-Ribulose 1,5-bisphosphate. Reaction R01523. No gene is listed for this step.

## Reaction sequence 9 (genes listed for only part of it)
Step 1: alpha-D-Glucose => alpha-D-Glucose 6-phosphate. ATP + alpha-D-Glucose <=> ADP + alpha-D-Glucose 6-phosphate (R01786, EC 2.7.1.2). Catalysed by glucokinase: glk (F0R74_00675); glucokinase: F0R74_01465, F0R74_01470, F0R74_03570.
Step 2: alpha-D-Glucose 6-phosphate <=> D-Fructose 6-phosphate (R13199, EC 5.3.1.9). Catalysed by glucose-6-phosphate isomerase: F0R74_01800.
Step 3: D-Fructose 6-phosphate => D-Fructose 1,6-bisphosphate. Reaction R00756 or R05805. No gene is listed for this step.
Step 4: D-Fructose 1,6-bisphosphate <=> Glycerone phosphate + D-Glyceraldehyde 3-phosphate. Reaction R01068 (F0R74_05430), as in step 5 of reaction sequence 8.
Step 5: Glycerone phosphate <=> D-Glyceraldehyde 3-phosphate. Reaction R01015 (F0R74_07510), as in step 1 of reaction sequence 2.
Step 6: D-Glyceraldehyde 3-phosphate <=> 3-Phospho-D-glyceroyl phosphate. Reaction R01061 (gap), as in step 2 of reaction sequence 2.
Step 7: 3-Phospho-D-glyceroyl phosphate <=> 3-Phospho-D-glycerate. Reaction R01512 (F0R74_05440), as in step 3 of reaction sequence 2.
Step 8: 3-Phospho-D-glycerate <=> 2-Phospho-D-glycerate. Reaction R01518 (F0R74_01695), as in step 4 of reaction sequence 2.
Step 9: 2-Phospho-D-glycerate <=> Phosphoenolpyruvate. Reaction R00658 (F0R74_01485), as in step 5 of reaction sequence 2.
Step 10: Phosphoenolpyruvate => Pyruvate. Reaction R00200 (pyk), as in step 6 of reaction sequence 2.

## Reaction sequence 10 (genes listed for only part of it)
Step 1: D-Gluconic acid => 2-Dehydro-3-deoxy-D-gluconate. Reaction R01538. No gene is listed for this step.
Step 2: 2-Dehydro-3-deoxy-D-gluconate => 2-Dehydro-3-deoxy-6-phospho-D-gluconate. ATP + 2-Dehydro-3-deoxy-D-gluconate <=> ADP + 2-Dehydro-3-deoxy-6-phospho-D-gluconate (R01541, EC 2.7.1.45). Catalysed by 2-dehydro-3-deoxygluconokinase: F0R74_03140.
Step 3: 2-Dehydro-3-deoxy-6-phospho-D-gluconate <=> D-Glyceraldehyde 3-phosphate + Pyruvate (R05605, EC 4.1.2.14). Catalysed by 2-dehydro-3-deoxyphosphogluconate aldolase / (4S)-4-hydroxy-2-oxoglutarate aldolase: eda (F0R74_03135).
Step 4: D-Glyceraldehyde 3-phosphate <=> 3-Phospho-D-glyceroyl phosphate. Reaction R01061 (gap), as in step 2 of reaction sequence 2.
Step 5: 3-Phospho-D-glyceroyl phosphate <=> 3-Phospho-D-glycerate. Reaction R01512 (F0R74_05440), as in step 3 of reaction sequence 2.

## Reaction sequence 11 (genes listed for only part of it)
Step 1: Phosphoenolpyruvate => Oxaloacetate. Orthophosphate + Oxaloacetate <=> H2O + Phosphoenolpyruvate + CO2 (R00345, EC 4.1.1.31). Catalysed by phosphoenolpyruvate carboxylase: F0R74_09460.
Step 2: Oxaloacetate <=> L-Aspartate. Reaction R00355. No gene is listed for this step.
Step 3: L-Aspartate <=> Oxaloacetate. Reaction R00355. No gene is listed for this step.
Step 4: Oxaloacetate => Phosphoenolpyruvate. ATP + Oxaloacetate <=> ADP + Phosphoenolpyruvate + CO2 (R00341, EC 4.1.1.49). Catalysed by phosphoenolpyruvate carboxykinase (ATP): F0R74_01105.

## Further reactions
- Acetyl-CoA => Malonyl-CoA. ATP + Acetyl-CoA + HCO3- <=> ADP + Orthophosphate + Malonyl-CoA (R00742, EC 6.4.1.2). Catalysed by acetyl-CoA carboxylase, biotin carboxylase subunit: accC (F0R74_01205); acetyl-CoA carboxylase carboxyl transferase subunit alpha: F0R74_06445; acetyl-CoA carboxylase carboxyl transferase subunit beta: F0R74_09795; acetyl-CoA carboxylase biotin carboxyl carrier protein: accB (F0R74_01200).
- (S)-3-Hydroxybutanoyl-CoA <=> Acetoacetyl-CoA. (S)-3-Hydroxybutanoyl-CoA + NAD+ <=> Acetoacetyl-CoA + NADH + H+ (R01975, EC 1.1.1.35). Catalysed by 3-hydroxyacyl-CoA dehydrogenase: F0R74_06120.
- Pyruvate => Phosphoenolpyruvate. ATP + Pyruvate + Orthophosphate <=> AMP + Phosphoenolpyruvate + Diphosphate (R00206, EC 2.7.9.1). Catalysed by pyruvate, orthophosphate dikinase: F0R74_08660.
- Hydrogen peroxide => Oxygen. 2 Hydrogen peroxide <=> Oxygen + 2 H2O (R00009, EC 1.11.1.6). Catalysed by catalase: F0R74_03910.
- Glycine => L-Serine. 5,10-Methylenetetrahydrofolate + Glycine + H2O <=> Tetrahydrofolate + L-Serine (R00945, EC 2.1.2.1). Catalysed by glycine hydroxymethyltransferase: F0R74_05085.
- (S)-Malate <=> Pyruvate. (S)-Malate + NAD+ <=> Pyruvate + CO2 + NADH + H+ (R00214, EC 1.1.1.38). Catalysed by malate dehydrogenase (oxaloacetate-decarboxylating): F0R74_00610.
- Acetate => Acetyl-CoA. ATP + Acetate + CoA <=> AMP + Diphosphate + Acetyl-CoA (R00235, EC 6.2.1.1). Catalysed by acetyl-CoA synthetase: acs (F0R74_02525).
- 10-Formyltetrahydrofolate => 5,10-Methenyltetrahydrofolate. 5,10-Methenyltetrahydrofolate + H2O <=> 10-Formyltetrahydrofolate + H+ (R01655, EC 3.5.4.9). Catalysed by methylenetetrahydrofolate dehydrogenase (NADP+) / methenyltetrahydrofolate cyclohydrolase: folD (F0R74_00480).
- 5,10-Methenyltetrahydrofolate => 5,10-Methylenetetrahydrofolate. 5,10-Methylenetetrahydrofolate + NADP+ <=> 5,10-Methenyltetrahydrofolate + NADPH (R01220, EC 1.5.1.5). Catalysed by methylenetetrahydrofolate dehydrogenase (NADP+) / methenyltetrahydrofolate cyclohydrolase: folD.
- 3-Oxopropanoate => Acetyl-CoA. 3-Oxopropanoate + CoA + NAD+ <=> Acetyl-CoA + CO2 + NADH + H+ (R00705, EC 1.2.1.18, 1.2.1.27). Catalysed by malonate-semialdehyde dehydrogenase (acetylating) / methylmalonate-semialdehyde dehydrogenase: mmsA (F0R74_01745).
- 3-Oxopropanoate => Acetyl-CoA. 3-Oxopropanoate + CoA + NADP+ <=> Acetyl-CoA + CO2 + NADPH + H+ (R00706, EC 1.2.1.18). Catalysed by malonate-semialdehyde dehydrogenase (acetylating) / methylmalonate-semialdehyde dehydrogenase: mmsA.
- D-Ribose 5-phosphate <=> 5-Phospho-alpha-D-ribose 1-diphosphate. ATP + D-Ribose 5-phosphate <=> AMP + 5-Phospho-alpha-D-ribose 1-diphosphate (R01049, EC 2.7.6.1). Catalysed by ribose-phosphate pyrophosphokinase: F0R74_02365.
- (Z)-But-2-ene-1,2,3-tricarboxylate <=> (2S,3R)-3-Hydroxybutane-1,2,3-tricarboxylate. (2S,3R)-3-Hydroxybutane-1,2,3-tricarboxylate <=> (Z)-But-2-ene-1,2,3-tricarboxylate + H2O (R04425, EC 4.2.1.99). Catalysed by aconitate hydratase A / 2-methylisocitrate dehydratase: acnA.
- Pyruvate => Acetyl-CoA. Pyruvate + CoA + NAD+ <=> Acetyl-CoA + CO2 + NADH + H+ (R00209, EC 1.2.1.104). Catalysed by pyruvate dehydrogenase E1 component: aceE (F0R74_06375); dihydrolipoyl dehydrogenase: lpdA; pyruvate dehydrogenase E2 component (dihydrolipoyllysine-residue acetyltransferase): aceF (F0R74_06370).
- 2-Oxoglutarate => Succinyl-CoA. 2-Oxoglutarate + CoA + NAD+ <=> Succinyl-CoA + CO2 + NADH + H+ (R08549, EC 1.2.1.105). Catalysed by 2-oxoglutarate dehydrogenase E1 component: F0R74_07530; dihydrolipoyl dehydrogenase: lpdA; 2-oxoglutarate dehydrogenase E2 component (dihydrolipoamide succinyltransferase): odhB.
- alpha-D-Glucose 6-phosphate <=> beta-D-Fructose 6-phosphate (R02740, EC 5.3.1.9). Catalysed by glucose-6-phosphate isomerase: F0R74_01800.
- L-Serine => Ammonia + Pyruvate. L-Serine <=> Pyruvate + Ammonia (R00220, EC 4.3.1.17). Catalysed by L-serine dehydratase: F0R74_01945.
- Formaldehyde => Formate. S-(Hydroxymethyl)glutathione + NAD+ <=> S-Formylglutathione + NADH + H+ (R06983, EC 1.1.1.284). Catalysed by S-(hydroxymethyl)glutathione dehydrogenase / alcohol dehydrogenase: F0R74_00440.

This pathway is Carbon metabolism - Francisella marina.
KEGG pathway fmi01200
Class: Pathway map

Carbon metabolism is the most basic aspect of life. This map presents an overall view of central carbon metabolism, where the number of carbons is shown for each compound denoted by a circle, excluding a cofactor (CoA, CoM, THF, or THMPT) that is replaced by an asterisk. The map contains carbon utilization pathways of glycolysis (map00010), pentose phosphate pathway (map00030), and citrate cycle (map00020), and six known carbon fixation pathways (map00710 and map00720) as well as some pathways of methane metabolism (map00680). The six carbon fixation pathways are: (1) reductive pentose phosphate cycle (Calvin cycle) in plants and cyanobacteria that perform oxygenic photosynthesis, (2) reductive citrate cycle in photosynthetic green sulfur bacteria and some chemolithoautotrophs, (3) 3-hydroxypropionate bi-cycle in photosynthetic green nonsulfur bacteria, two variants of 4-hydroxybutyrate pathways in Crenarchaeota called (4) hydroxypropionate-hydroxybutyrate cycle and (5) dicarboxylate-hydroxybutyrate cycle, and (6) reductive acetyl-CoA pathway in methanogenic bacteria.

## Modules complete in this genome
- Serine biosynthesis, glycerate-3P => serine (M00020)
- Cysteine biosynthesis, serine => cysteine (M00021)
- Citrate cycle, first carbon oxidation, oxaloacetate => 2-oxoglutarate (M00010)
- Citrate cycle, second carbon oxidation, 2-oxoglutarate => oxaloacetate (M00011)
- Glycolysis, core module involving three-carbon compounds (M00002)
- PRPP biosynthesis, ribose-5P => PRPP (M00005)
- Pentose phosphate pathway, non-oxidative phase, fructose-6P => ribose-5P (M00007)
- Citrate cycle (TCA cycle, Krebs cycle) (M00009)
- Glycine cleavage system (M00621)
- Phosphate acetyltransferase-acetate kinase pathway, acetyl-CoA => acetate (M00579)
- CAM (Crassulacean acid metabolism), dark (M00168)
- Pyruvate oxidation, pyruvate => acetyl-CoA (M00307)
